A KEGG organism pathway
Organism: Azoarcus sp. CIB (Prokaryotes > Bacteria > Betaproteobacteria > Azoarcus)
Projected from a reference pathway through KEGG orthologs, so not all of it need apply to this organism.

Reactions
  UDP-glucose <=> UDP-glucuronate. UDP-glucose + H2O + 2 NAD+ <=> UDP-glucuronate + 2 NADH + 2 H+ (R00286, EC 1.1.1.22). Catalysed by UDPglucose 6-dehydrogenase: AzCIB_0832, AzCIB_3612.
  D-Glucose 1-phosphate => UDP-glucose. UTP + D-Glucose 1-phosphate <=> Diphosphate + UDP-glucose (R00289, EC 2.7.7.9). Catalysed by UTP--glucose-1-phosphate uridylyltransferase: AzCIB_2755.
  2,5-Dioxopentanoate => 2-Oxoglutarate. 2,5-Dioxopentanoate + NAD+ + H2O <=> 2-Oxoglutarate + NADH + H+ (R11768, EC 1.2.1.-). Catalysed by alpha-ketoglutaric semialdehyde dehydrogenase: AzCIB_2320, AzCIB_2362.
  D-Ribulose 5-phosphate <=> D-Xylulose 5-phosphate (R01529, EC 5.1.3.1). Catalysed by ribulose-phosphate 3-epimerase: AzCIB_3746.
  D-Ribulose 1-phosphate <=> Glycerone phosphate + Glycolaldehyde (R12696, EC 4.1.2.17). Catalysed by L-fuculose-phosphate aldolase: AzCIB_3980.

This pathway is Pentose and glucuronate interconversions - Azoarcus sp. CIB.
KEGG pathway azi00040
Class: Metabolism > Carbohydrate metabolism
